One subsystem of EMBL GEMs Prevotella albensis DSM 11370 JCM 12258, a genome-scale metabolic model of Prevotella albensis DSM 11370 JCM 12258: 9 reactions and 1 gene.
The model file names no subsystems; reactions are grouped by the subsystem or pathway that their identifiers have in BiGG, VMH, KEGG or MetaCyc, so a group may be only a fragment of its pathway.

- Chromate [extracellular space] ⇌ Chromate [periplasm]. Cromate transport via diffusion (extracellular to periplasm), encoded by WP_024990538.1.
- Fe-enterobactin [extracellular space] + H+ [periplasm] → H+ [cytosol] + Fe-enterobactin [periplasm]. Fe-enterobactin transport via ton system (extracellular), no gene assigned.
- Guanine [extracellular space] ⇌ Guanine [periplasm]. Guanine transport via diffusion (extracellular to periplasm), encoded by WP_024990538.1.
- Hexadecanoate (n-C16:0) [extracellular space] → Hexadecanoate (n-C16:0) [periplasm]. Hexadecanoate transport via facilitated irreversible diffusion (extracellular to periplasm), no gene assigned.
- Inosine [extracellular space] ⇌ Inosine [periplasm]. Inosine transport via diffusion (extracellular to periplasm), no gene assigned.
- KDO(2)-lipid IV(A) [periplasm] → KDO(2)-lipid IV(A) [extracellular space]. KDO(2)-lipid IV A transport via vector (periplasm to extracellular), no gene assigned.
- Oxalate [extracellular space] ⇌ Oxalate [periplasm]. Oxalate:Formate antiporter (extracellular to periplasm), encoded by WP_024990538.1.
- H+ [periplasm] + Salmochelin-S4-Fe-III [extracellular space] → H+ [cytosol] + Salmochelin-S4-Fe-III [periplasm]. Salmochelin S4 Fe III transport via ton system extracellular, no gene assigned.
- Toluene [extracellular space] ⇌ Toluene [periplasm]. Toluene  outer membrane porin transport, encoded by WP_024990538.1.

Subsystem: Transport, Outer Membrane